Glycerophospholipid metabolism in Eubacterium rectale ERR1022318 (part 2 of 2)
Subsystem of AGORA2 Eubacterium rectale ERR1022318, a genome-scale metabolic model of Eubacterium rectale ERR1022318, version 2.01. It holds 182 reactions and 28 genes.

92. anteisoheptadecanoyl-CDPdiacylglycerolsn-glycerol-3-phosphate 3-phosphatidyltransferase (PGSAAI17), EC 2.7.8.5
   CDP-1,2-dianteisoheptadecanoylglycerol (14-methyl-hexadecanoyl, anteiso-C17) + Glycerol 3-phosphate → CMP + proton + Phosphatidylglycerophosphate (14-methyl-hexadecanoyl, anteiso-C17)  (cytosol)
   Genes: ERR1022318.contigs.RAST.CDS.255 or ERR1022318.contigs.RAST.CDS.702 or ERR1022318.contigs.RAST.CDS.807

93. anteisoheptadecanoyl-Phosphatidylglycerophosphate phosphohydrolase (PGPPAI17), EC 3.1.3.27
   Water + Phosphatidylglycerophosphate (14-methyl-hexadecanoyl, anteiso-C17) → Phosphatidylglycerol (14-methyl-hexadecanoyl, anteiso-C17) + hydrogenphosphate  (cytosol)
   Genes: ERR1022318.contigs.RAST.CDS.2587

94. anteisoheptadecanoyl-CDPdiacylglycerol-serine O-phosphatidyltransferase (PSSAAI17), EC 2.7.8.8
   CDP-1,2-dianteisoheptadecanoylglycerol (14-methyl-hexadecanoyl, anteiso-C17) + L-serine → CMP + proton + Phosphatidylserine (14-methyl-hexadecanoyl, anteiso-C17)  (cytosol)
   Genes: ERR1022318.contigs.RAST.CDS.1886

95. anteisoheptadecanoyl-phosphatidylserine decarboxylase (PSDAI17), EC 4.1.1.65
   proton + Phosphatidylserine (14-methyl-hexadecanoyl, anteiso-C17) → Carbon dioxide + Phosphatidylethanolamine (14-methyl-hexadecanoyl, anteiso-C17)  (cytosol)
   Genes: ERR1022318.contigs.RAST.CDS.1887

96. isotetradecanoyl-glycerol-3-phosphate O-acyltransferase (G3PATI14), EC 2.3.1.15
   Glycerol 3-phosphate + proton + fa1coa,Iso-C14:0 CoA Isotetradecanoyl-CoA → 1-isotetradecanoyl-sn-glycerol 3-phosphate (12-methyl-tridecanoyl, iso-C14) + Coenzyme A  (cytosol)
   Genes: ERR1022318.contigs.RAST.CDS.2293 and (ERR1022318.contigs.RAST.CDS.2913 or ERR1022318.contigs.RAST.CDS.1641)

97. isotetradecanoyl-1-acylglycerol-3-phosphate O-acyltransferase (ACOAAGPATI14), EC 2.3.1.51
   1-isotetradecanoyl-sn-glycerol 3-phosphate (12-methyl-tridecanoyl, iso-C14) + fa1coa,Iso-C14:0 CoA Isotetradecanoyl-CoA → Coenzyme A + proton + 1,2-diisotetradecanoyl-sn-glycerol 3-phosphate (12-methyl-tridecanoyl, iso-C14)  (cytosol)
   Genes: ERR1022318.contigs.RAST.CDS.2115 or ERR1022318.contigs.RAST.CDS.834

98. isotetradecanoyl-phosphatidate cytidylyltransferase (DASYNI14), EC 2.7.7.41
   CTP + proton + 1,2-diisotetradecanoyl-sn-glycerol 3-phosphate (12-methyl-tridecanoyl, iso-C14) → CDP-1,2-diisotetradecanoylglycerol (12-methyl-tridecanoyl, iso-C14) + Diphosphate  (cytosol)
   Genes: ERR1022318.contigs.RAST.CDS.3146

99. isotetradecanoyl-CDPdiacylglycerolsn-glycerol-3-phosphate 3-phosphatidyltransferase (PGSAI14), EC 2.7.8.5
   CDP-1,2-diisotetradecanoylglycerol (12-methyl-tridecanoyl, iso-C14) + Glycerol 3-phosphate → CMP + proton + Phosphatidylglycerophosphate (12-methyltridecanoyl, iso-C14)  (cytosol)
   Genes: ERR1022318.contigs.RAST.CDS.807 or ERR1022318.contigs.RAST.CDS.255 or ERR1022318.contigs.RAST.CDS.702

100. isotetradecanoyl-Phosphatidylglycerophosphate phosphohydrolase (PGPPI14), EC 3.1.3.27
   Water + Phosphatidylglycerophosphate (12-methyltridecanoyl, iso-C14) → Phosphatidylglycerol (12-methyltridecanoyl, iso-C14) + hydrogenphosphate  (cytosol)
   Genes: ERR1022318.contigs.RAST.CDS.2587

101. isotetradecanoyl-CDPdiacylglycerol-serine O-phosphatidyltransferase (PSSAI14), EC 2.7.8.8
   CDP-1,2-diisotetradecanoylglycerol (12-methyl-tridecanoyl, iso-C14) + L-serine → CMP + proton + Phosphatidylserine (12-methyl-tridecanoyl, iso-C14)  (cytosol)
   Genes: ERR1022318.contigs.RAST.CDS.1886

102. isotetradecanoyl-phosphatidylserine decarboxylase (PSDI14), EC 4.1.1.65
   proton + Phosphatidylserine (12-methyl-tridecanoyl, iso-C14) → Carbon dioxide + Phosphatidylethanolamine (12-methyl-tridecanoyl, iso-C14)  (cytosol)
   Genes: ERR1022318.contigs.RAST.CDS.1887

103. isopentadecanoyl-glycerol-3-phosphate O-acyltransferase (G3PATI15), EC 2.3.1.15
   Glycerol 3-phosphate + proton + fa3coa,Iso-C15:0 CoA Isopentadecanoyl-CoA → 1-isopentadecanoyl-sn-glycerol 3-phosphate (13-methyl-tetradecanoyl, iso-C15) + Coenzyme A  (cytosol)
   Genes: ERR1022318.contigs.RAST.CDS.2293 and (ERR1022318.contigs.RAST.CDS.1641 or ERR1022318.contigs.RAST.CDS.2913)

104. isopentadecanoyl-1-acylglycerol-3-phosphate O-acyltransferase (ACOAAGPATI15), EC 2.3.1.51
   1-isopentadecanoyl-sn-glycerol 3-phosphate (13-methyl-tetradecanoyl, iso-C15) + fa3coa,Iso-C15:0 CoA Isopentadecanoyl-CoA → Coenzyme A + proton + 1,2-diisopentadecanoyl-sn-glycerol 3-phosphate (13-methyl-tetradecanoyl, iso-C15)  (cytosol)
   Genes: ERR1022318.contigs.RAST.CDS.2115 or ERR1022318.contigs.RAST.CDS.834

105. isopentadecanoyl-phosphatidate cytidylyltransferase (DASYNI15), EC 2.7.7.41
   CTP + proton + 1,2-diisopentadecanoyl-sn-glycerol 3-phosphate (13-methyl-tetradecanoyl, iso-C15) → CDP-1,2-diisopentadecanoylglycerol (13-methyl-tetradecanoyl, iso-C15) + Diphosphate  (cytosol)
   Genes: ERR1022318.contigs.RAST.CDS.3146

106. isopentadecanoyl-CDPdiacylglycerolsn-glycerol-3-phosphate 3-phosphatidyltransferase (PGSAI15), EC 2.7.8.5
   CDP-1,2-diisopentadecanoylglycerol (13-methyl-tetradecanoyl, iso-C15) + Glycerol 3-phosphate → CMP + proton + Phosphatidylglycerophosphate (13-methyltetradecanoyl, iso-C15)  (cytosol)
   Genes: ERR1022318.contigs.RAST.CDS.255 or ERR1022318.contigs.RAST.CDS.702 or ERR1022318.contigs.RAST.CDS.807

107. isopentadecanoyl-Phosphatidylglycerophosphate phosphohydrolase (PGPPI15), EC 3.1.3.27
   Water + Phosphatidylglycerophosphate (13-methyltetradecanoyl, iso-C15) → Phosphatidylglycerol (13-methyltetradecanoyl, iso-C15) + hydrogenphosphate  (cytosol)
   Genes: ERR1022318.contigs.RAST.CDS.2587

108. isopentadecanoyl-CDPdiacylglycerol-serine O-phosphatidyltransferase (PSSAI15), EC 2.7.8.8
   CDP-1,2-diisopentadecanoylglycerol (13-methyl-tetradecanoyl, iso-C15) + L-serine → CMP + proton + Phosphatidylserine (13-methyl-tetradecanoyl, iso-C15)  (cytosol)
   Genes: ERR1022318.contigs.RAST.CDS.1886

109. isopentadecanoyl-phosphatidylserine decarboxylase (PSDI15), EC 4.1.1.65
   proton + Phosphatidylserine (13-methyl-tetradecanoyl, iso-C15) → Carbon dioxide + Phosphatidylethanolamine (13-methyl-tetradecanoyl, iso-C15)  (cytosol)
   Genes: ERR1022318.contigs.RAST.CDS.1887

110. isohexadecanoyl-glycerol-3-phosphate O-acyltransferase (G3PATI16), EC 2.3.1.15
   Glycerol 3-phosphate + proton + fa6coa,Iso-C16:0 CoA Isohexadecanoyl-CoA → 1-isohexadecanoyl-sn-glycerol 3-phosphate (14-methyl-pentadecanoyl, iso-C16) + Coenzyme A  (cytosol)
   Genes: (ERR1022318.contigs.RAST.CDS.1641 or ERR1022318.contigs.RAST.CDS.2913) and ERR1022318.contigs.RAST.CDS.2293

111. isohexadecanoyl-1-acylglycerol-3-phosphate O-acyltransferase (ACOAAGPATI16), EC 2.3.1.51
   1-isohexadecanoyl-sn-glycerol 3-phosphate (14-methyl-pentadecanoyl, iso-C16) + fa6coa,Iso-C16:0 CoA Isohexadecanoyl-CoA → Coenzyme A + proton + 1,2-diisohexadecanoyl-sn-glycerol 3-phosphate (14-methyl-pentadecanoyl, iso-C16)  (cytosol)
   Genes: ERR1022318.contigs.RAST.CDS.834 or ERR1022318.contigs.RAST.CDS.2115

112. isohexadecanoyl-phosphatidate cytidylyltransferase (DASYNI16), EC 2.7.7.41
   CTP + proton + 1,2-diisohexadecanoyl-sn-glycerol 3-phosphate (14-methyl-pentadecanoyl, iso-C16) → CDP-1,2-diisohexadecanoylglycerol (14-methyl-pentadecanoyl, iso-C16) + Diphosphate  (cytosol)
   Genes: ERR1022318.contigs.RAST.CDS.3146

113. isohexadecanoyl-CDPdiacylglycerolsn-glycerol-3-phosphate 3-phosphatidyltransferase (PGSAI16), EC 2.7.8.5
   CDP-1,2-diisohexadecanoylglycerol (14-methyl-pentadecanoyl, iso-C16) + Glycerol 3-phosphate → CMP + proton + Phosphatidylglycerophosphate (14-methylpentadecanoyl, iso-C16)  (cytosol)
   Genes: ERR1022318.contigs.RAST.CDS.702 or ERR1022318.contigs.RAST.CDS.255 or ERR1022318.contigs.RAST.CDS.807

114. isohexadecanoyl-Phosphatidylglycerophosphate phosphohydrolase (PGPPI16), EC 3.1.3.27
   Water + Phosphatidylglycerophosphate (14-methylpentadecanoyl, iso-C16) → Phosphatidylglycerol (14-methylpentadecanoyl, iso-C16) + hydrogenphosphate  (cytosol)
   Genes: ERR1022318.contigs.RAST.CDS.2587

115. isohexadecanoyl-CDPdiacylglycerol-serine O-phosphatidyltransferase (PSSAI16), EC 2.7.8.8
   CDP-1,2-diisohexadecanoylglycerol (14-methyl-pentadecanoyl, iso-C16) + L-serine → CMP + proton + Phosphatidylserine (14-methyl-pentadecanoyl, iso-C16)  (cytosol)
   Genes: ERR1022318.contigs.RAST.CDS.1886

116. isohexadecanoyl-phosphatidylserine decarboxylase (PSDI16), EC 4.1.1.65
   proton + Phosphatidylserine (14-methyl-pentadecanoyl, iso-C16) → Carbon dioxide + Phosphatidylethanolamine (14-methyl-pentadecanoyl, iso-C16)  (cytosol)
   Genes: ERR1022318.contigs.RAST.CDS.1887

117. isoheptadecanoyl-glycerol-3-phosphate O-acyltransferase (G3PATI17), EC 2.3.1.15
   Glycerol 3-phosphate + fa11coa, Iso-C17:0 CoA Isoheptadecanoyl-CoA → 1-isoheptadecanoyl-sn-glycerol 3-phosphate (15-methyl-hexadecanoyl, iso-C17) + Coenzyme A  (cytosol)
   Genes: (ERR1022318.contigs.RAST.CDS.2913 or ERR1022318.contigs.RAST.CDS.1641) and ERR1022318.contigs.RAST.CDS.2293

118. isoheptadecanoyl-1-acylglycerol-3-phosphate O-acyltransferase (ACOAAGPATI17), EC 2.3.1.51
   1-isoheptadecanoyl-sn-glycerol 3-phosphate (15-methyl-hexadecanoyl, iso-C17) + fa11coa, Iso-C17:0 CoA Isoheptadecanoyl-CoA → Coenzyme A + 1,2-diisoheptadecanoyl-sn-glycerol 3-phosphate (15-methyl-hexadecanoyl, iso-C17)  (cytosol)
   Genes: ERR1022318.contigs.RAST.CDS.834 or ERR1022318.contigs.RAST.CDS.2115

119. isoheptadecanoyl-phosphatidate cytidylyltransferase (DASYNI17), EC 2.7.7.41
   CTP + proton + 1,2-diisoheptadecanoyl-sn-glycerol 3-phosphate (15-methyl-hexadecanoyl, iso-C17) → CDP-1,2-diisoheptadecanoylglycerol (15-methyl-hexadecanoyl, iso-C17) + Diphosphate  (cytosol)
   Genes: ERR1022318.contigs.RAST.CDS.3146

120. isoheptadecanoyl-CDPdiacylglycerolsn-glycerol-3-phosphate 3-phosphatidyltransferase (PGSAI17), EC 2.7.8.5
   CDP-1,2-diisoheptadecanoylglycerol (15-methyl-hexadecanoyl, iso-C17) + Glycerol 3-phosphate → CMP + proton + Phosphatidylglycerophosphate (15-methyl-hexadecanoyl, iso-C17)  (cytosol)
   Genes: ERR1022318.contigs.RAST.CDS.807 or ERR1022318.contigs.RAST.CDS.255 or ERR1022318.contigs.RAST.CDS.702

121. isoheptadecanoyl-Phosphatidylglycerophosphate phosphohydrolase (PGPPI17), EC 3.1.3.27
   Water + Phosphatidylglycerophosphate (15-methyl-hexadecanoyl, iso-C17) → Phosphatidylglycerol (15-methyl-hexadecanoyl, iso-C17) + hydrogenphosphate  (cytosol)
   Genes: ERR1022318.contigs.RAST.CDS.2587

122. isoheptadecanoyl-CDPdiacylglycerol-serine O-phosphatidyltransferase (PSSAI17), EC 2.7.8.8
   CDP-1,2-diisoheptadecanoylglycerol (15-methyl-hexadecanoyl, iso-C17) + L-serine → CMP + proton + Phosphatidylserine (15-methyl-hexadecanoyl, iso-C17)  (cytosol)
   Genes: ERR1022318.contigs.RAST.CDS.1886

123. isoheptadecanoyl-phosphatidylserine decarboxylase (PSDI17), EC 4.1.1.65
   proton + Phosphatidylserine (15-methyl-hexadecanoyl, iso-C17) → Carbon dioxide + Phosphatidylethanolamine (15-methyl-hexadecanoyl, iso-C17)  (cytosol)
   Genes: ERR1022318.contigs.RAST.CDS.1887

124. glycerol-3-phosphate cytidylyltransferase (G3PCT), EC 2.7.7.39
   CTP + Glycerol 3-phosphate + proton → CDPglycerol + Diphosphate  (cytosol)
   Genes: ERR1022318.contigs.RAST.CDS.1827

125. Glycerol-3-Phosphate Dehydrogenase (NAD) (G3PD1), EC 1.1.1.94
   Glycerol 3-phosphate + Nicotinamide adenine dinucleotide ⇌ Dihydroxyacetone phosphate + proton + Nicotinamide adenine dinucleotide - reduced  (cytosol)
   Genes: ERR1022318.contigs.RAST.CDS.1642

126. glycerol-3-phosphate dehydrogenase (NADP) (G3PD2), EC 1.1.1.94
   Glycerol 3-phosphate + Nicotinamide adenine dinucleotide phosphate → Dihydroxyacetone phosphate + proton + Nicotinamide adenine dinucleotide phosphate - reduced  (cytosol)
   Genes: ERR1022318.contigs.RAST.CDS.1642

127. Phosphatidylserine syntase (n-C14:0) (PSSA140), EC 2.7.8.8
   CDP-1,2-ditetradecanoylglycerol + L-serine → CMP + proton + phosphatidylserine (ditetradecanoyl, n-C14:0)  (cytosol)
   Genes: ERR1022318.contigs.RAST.CDS.1886

128. Phosphatidylserine decarboxylase (n-C14:0) (PSD140), EC 4.1.1.65
   proton + phosphatidylserine (ditetradecanoyl, n-C14:0) → Carbon dioxide + phosphatidylethanolamine (ditetradecanoyl, n-C14:0)  (cytosol)
   Genes: ERR1022318.contigs.RAST.CDS.1887

129. anteisopentadecanoyl-UDP-glucosyltransferase (monoglucosyl) (AIPDUDPMG)
   1,2-Dianteisopentadecanoyl-sn-glycerol + UDPglucose ⇌ proton + Monoglucosyl-1,2 dianteisopentadecanoylglycerol + UDP  (cytosol)
   Genes: ERR1022318.contigs.RAST.CDS.2914

130. anteisopentadecanoyl-UDP-glucosyltransferase (diglucosyl) (AIPDUDPG)
   Monoglucosyl-1,2 dianteisopentadecanoylglycerol + UDPglucose ⇌ Diglucosyl-1,2 dianteisopentadecanoylglycerol + proton + UDP  (cytosol)
   Genes: ERR1022318.contigs.RAST.CDS.2914

131. apolipoprotein N acyl transferase (APAT), EC 2.3.1.-
   Acetyl-CoA + Water + 2,3,4,5-Tetrahydrodipicolinate ⇌ N Acetyl L 2 amino 6 oxopimelate + Coenzyme A  (cytosol)
   Genes: ERR1022318.contigs.RAST.CDS.2542 or ERR1022318.contigs.RAST.CDS.2536 or ERR1022318.contigs.RAST.CDS.2545 or ERR1022318.contigs.RAST.CDS.2544

132. diacylglycerol kinase (n-C12:0) (DAGK120), EC 2.7.1.107
   1,2-Diacyl-sn-glycerol (didodecanoyl, n-C12:0) + ATP → ADP + proton + 1,2-didodecanoyl-sn-glycerol 3-phosphate  (cytosol)
   Genes: ERR1022318.contigs.RAST.CDS.2187

133. diacylglycerol kinase (n-C14:0) (DAGK140), EC 2.7.1.107
   1,2-Diacyl-sn-glycerol (ditetradecanoyl, n-C14:0) + ATP → ADP + proton + 1,2-ditetradecanoyl-sn-glycerol 3-phosphate  (cytosol)
   Genes: ERR1022318.contigs.RAST.CDS.2187

134. diacylglycerol kinase (n-C14:1) (DAGK141), EC 2.7.1.107
   1,2-Diacyl-sn-glycerol (ditetradec-7-enoyl, n-C14:1) + ATP → ADP + proton + 1,2-ditetradec-7-enoyl-sn-glycerol 3-phosphate  (cytosol)
   Genes: ERR1022318.contigs.RAST.CDS.2187

135. diacylglycerol kinase (n-C16:0) (DAGK160), EC 2.7.1.107
   1,2-Diacyl-sn-glycerol (dihexadecanoyl, n-C16:0) + ATP → ADP + proton + 1,2-dihexadecanoyl-sn-glycerol 3-phosphate  (cytosol)
   Genes: ERR1022318.contigs.RAST.CDS.2187

136. diacylglycerol kinase (n-C16:1) (DAGK161), EC 2.7.1.107
   1,2-Diacyl-sn-glycerol (dihexadec-9-enoyl, n-C16:1) + ATP → ADP + proton + 1,2-dihexadec-9-enoyl-sn-glycerol 3-phosphate  (cytosol)
   Genes: ERR1022318.contigs.RAST.CDS.2187

137. diacylglycerol kinase (n-C18:0) (DAGK180), EC 2.7.1.107
   1,2-Diacyl-sn-glycerol (dioctadecanoyl, n-C18:0) + ATP → ADP + proton + 1,2-dioctadecanoyl-sn-glycerol 3-phosphate  (cytosol)
   Genes: ERR1022318.contigs.RAST.CDS.2187

138. diacylglycerol kinase (n-C18:1) (DAGK181), EC 2.7.1.107
   1,2-Diacyl-sn-glycerol (dioctadec-11-enoyl, n-C18:1) + ATP → ADP + proton + 1,2-dioctadec-11-enoyl-sn-glycerol 3-phosphate  (cytosol)
   Genes: ERR1022318.contigs.RAST.CDS.2187

139. Glycerophosphodiester Phosphodiesterase (Glycerophosphocholine) (GPDDA1), EC 3.1.4.2, 3.1.4.46
   sn-Glycero-3-phosphocholine + Water → Choline + Glycerol 3-phosphate + proton  (cytosol)
   Genes: ERR1022318.contigs.RAST.CDS.1986

140. anteisoheptadecanoyl-Diacylglycerol kinase (IAHDGK), EC 2.7.1.107
   1,2-Dianteisoheptadecanoyl-sn-glycerol + ATP → ADP + proton + 1,2-dianteisoheptadecanoyl-sn-glycerol 3-phosphate (14-methyl-hexadecanoyl, anteiso-C17)  (cytosol)
   Genes: ERR1022318.contigs.RAST.CDS.2187

141. anteisopentadecanoyl-Diacylglycerol kinase (IAPDGK), EC 2.7.1.107
   1,2-Dianteisopentadecanoyl-sn-glycerol + ATP → ADP + proton + 1,2-dianteisopentadecanoyl-sn-glycerol 3-phosphate (12-methyl-tetradecanoyl, anteiso-C15)  (cytosol)
   Genes: ERR1022318.contigs.RAST.CDS.2187

142. isoheptadecanoyl-Diacylglycerol kinase (IHDGK), EC 2.7.1.107
   1,2-Diisoheptadecanoyl-sn-glycerol + ATP → ADP + proton + 1,2-diisoheptadecanoyl-sn-glycerol 3-phosphate (15-methyl-hexadecanoyl, iso-C17)  (cytosol)
   Genes: ERR1022318.contigs.RAST.CDS.2187

143. isohexadecanoyl-Diacylglycerol kinase (IHXDGK), EC 2.7.1.107
   1,2-Diisohexadecanoyl-sn-glycerol + ATP → ADP + proton + 1,2-diisohexadecanoyl-sn-glycerol 3-phosphate (14-methyl-pentadecanoyl, iso-C16)  (cytosol)
   Genes: ERR1022318.contigs.RAST.CDS.2187

144. isopentadecanoyl-Diacylglycerol kinase (IPDGK), EC 2.7.1.107
   1,2-Diisopentadecanoyl-sn-glycerol + ATP → ADP + proton + 1,2-diisopentadecanoyl-sn-glycerol 3-phosphate (13-methyl-tetradecanoyl, iso-C15)  (cytosol)
   Genes: ERR1022318.contigs.RAST.CDS.2187

145. isotetradecanoyl-Diacylglycerol kinase (ITDGK), EC 2.7.1.107
   1,2-Diisotetradecanoyl-sn-glycerol + ATP → ADP + proton + 1,2-diisotetradecanoyl-sn-glycerol 3-phosphate (12-methyl-tridecanoyl, iso-C14)  (cytosol)
   Genes: ERR1022318.contigs.RAST.CDS.2187

146. Lysophospholipase L1 (2-acylglycerophosphoethanolamine, n-C12:0) (LPLIPAL1E120), EC 3.1.1.5
   1-Acyl-sn-glycero-3-phosphoethanolamine (n-C12:0) + Water → laurate + sn-Glycero-3-phosphoethanolamine + proton  (cytosol)
   Genes: ERR1022318.contigs.RAST.CDS.2497

147. Glycerophosphodiester phosphodiesterase (Glycerophosphoethanolamine) (GPDDA2), EC 3.1.4.46
   sn-Glycero-3-phosphoethanolamine + Water → Ethanolamine + Glycerol 3-phosphate + proton  (cytosol)
   Genes: ERR1022318.contigs.RAST.CDS.1986

148. Lysophospholipase L1 (2-acylglycerophosphoethanolamine, n-C14:0) (LPLIPAL1E140), EC 3.1.1.5
   1-Acyl-sn-glycero-3-phosphoethanolamine (n-C14:0) + Water → sn-Glycero-3-phosphoethanolamine + proton + tetradecanoate (n-C14:0)  (cytosol)
   Genes: ERR1022318.contigs.RAST.CDS.2497

149. Lysophospholipase L1 (2-acylglycerophosphoethanolamine, n-C14:1) (LPLIPAL1E141), EC 3.1.1.5
   1-Acyl-sn-glycero-3-phosphoethanolamine (n-C14:1) + Water → sn-Glycero-3-phosphoethanolamine + proton + tetradecenoate (n-C14:1)  (cytosol)
   Genes: ERR1022318.contigs.RAST.CDS.2497

150. Lysophospholipase L1 (2-acylglycerophosphoethanolamine, n-C16:0) (LPLIPAL1E160), EC 3.1.1.5
   1-Acyl-sn-glycero-3-phosphoethanolamine (n-C16:0) + Water → sn-Glycero-3-phosphoethanolamine + proton + Hexadecanoate (n-C16:0)  (cytosol)
   Genes: ERR1022318.contigs.RAST.CDS.2497

151. Lysophospholipase L1 (2-acylglycerophosphoethanolamine, n-C16:1) (LPLIPAL1E161), EC 3.1.1.5
   1-Acyl-sn-glycero-3-phosphoethanolamine (n-C16:1) + Water → sn-Glycero-3-phosphoethanolamine + proton + Hexadecenoate (n-C16:1)  (cytosol)
   Genes: ERR1022318.contigs.RAST.CDS.2497

152. Lysophospholipase L1 (2-acylglycerophosphoethanolamine, n-C18:0) (LPLIPAL1E180), EC 3.1.1.5
   1-Acyl-sn-glycero-3-phosphoethanolamine (n-C18:0) + Water → sn-Glycero-3-phosphoethanolamine + proton + octadecanoate (n-C18:0)  (cytosol)
   Genes: ERR1022318.contigs.RAST.CDS.2497

153. Lysophospholipase L1 (2-acylglycerophosphoethanolamine, n-C18:1) (LPLIPAL1E181), EC 3.1.1.5
   1-Acyl-sn-glycero-3-phosphoethanolamine (n-C18:1) + Water → sn-Glycero-3-phosphoethanolamine + proton + octadecenoate (n-C18:1)  (cytosol)
   Genes: ERR1022318.contigs.RAST.CDS.2497

154. Lysophospholipase L1 (2-acylglycerophosphoglycerol, n-C12:0) (LPLIPAL1G120), EC 3.1.1.5
   1-Acyl-sn-glycero-3-phosphoglycerol (n-C12:0) + Water → laurate + Glycerophosphoglycerol + proton  (cytosol)
   Genes: ERR1022318.contigs.RAST.CDS.2497

155. Glycerophosphodiester phosphodiesterase (Glycerophosphoglycerol) (GPDDA4), EC 3.1.4.46
   Glycerophosphoglycerol + Water → Glycerol 3-phosphate + Glycerol + proton  (cytosol)
   Genes: ERR1022318.contigs.RAST.CDS.1986

156. Lysophospholipase L1 (2-acylglycerophosphoglycerol, n-C14:0) (LPLIPAL1G140), EC 3.1.1.5
   1-Acyl-sn-glycero-3-phosphoglycerol (n-C14:0) + Water → Glycerophosphoglycerol + proton + tetradecanoate (n-C14:0)  (cytosol)
   Genes: ERR1022318.contigs.RAST.CDS.2497

157. Lysophospholipase L1 (2-acylglycerophosphoglycerol, n-C14:1) (LPLIPAL1G141), EC 3.1.1.5
   1-Acyl-sn-glycero-3-phosphoglycerol (n-C14:1) + Water → Glycerophosphoglycerol + proton + tetradecenoate (n-C14:1)  (cytosol)
   Genes: ERR1022318.contigs.RAST.CDS.2497

158. Lysophospholipase L1 (2-acylglycerophosphoglycerol, n-C16:0) (LPLIPAL1G160), EC 3.1.1.5
   1-Acyl-sn-glycero-3-phosphoglycerol (n-C16:0) + Water → Glycerophosphoglycerol + proton + Hexadecanoate (n-C16:0)  (cytosol)
   Genes: ERR1022318.contigs.RAST.CDS.2497

159. Lysophospholipase L1 (2-acylglycerophosphoglycerol, n-C16:1) (LPLIPAL1G161), EC 3.1.1.5
   1-Acyl-sn-glycero-3-phosphoglycerol (n-C16:1) + Water → Glycerophosphoglycerol + proton + Hexadecenoate (n-C16:1)  (cytosol)
   Genes: ERR1022318.contigs.RAST.CDS.2497

160. Lysophospholipase L1 (2-acylglycerophosphoglycerol, n-C18:0) (LPLIPAL1G180), EC 3.1.1.5
   1-Acyl-sn-glycero-3-phosphoglycerol (n-C18:0) + Water → Glycerophosphoglycerol + proton + octadecanoate (n-C18:0)  (cytosol)
   Genes: ERR1022318.contigs.RAST.CDS.2497

161. Lysophospholipase L1 (2-acylglycerophosphoglycerol, n-C18:1) (LPLIPAL1G181), EC 3.1.1.5
   1-Acyl-sn-glycero-3-phosphoglycerol (n-C18:1) + Water → Glycerophosphoglycerol + proton + octadecenoate (n-C18:1)  (cytosol)
   Genes: ERR1022318.contigs.RAST.CDS.2497

162. Lysophospholipase L2 (2-acylglycerophosphotidate, n-C12:0) (LPLIPAL2A120), EC 3.1.1.5
   2-dodecanoyl-sn-glycerol 3-phosphate + Water → laurate + Glycerol 3-phosphate + 2 proton  (cytosol)
   Genes: ERR1022318.contigs.RAST.CDS.2497

163. Lysophospholipase L2 (2-acylglycerophosphotidate, n-C14:0) (LPLIPAL2A140), EC 3.1.1.5
   2-tetradecanoyl-sn-glycerol 3-phosphate + Water → Glycerol 3-phosphate + 2 proton + tetradecanoate (n-C14:0)  (cytosol)
   Genes: ERR1022318.contigs.RAST.CDS.2497

164. Lysophospholipase L2 (2-acylglycerophosphotidate, n-C14:1) (LPLIPAL2A141), EC 3.1.1.5
   2-tetradec-7-enoyl-sn-glycerol 3-phosphate + Water → Glycerol 3-phosphate + 2 proton + tetradecenoate (n-C14:1)  (cytosol)
   Genes: ERR1022318.contigs.RAST.CDS.2497

165. Lysophospholipase L2 (2-acylglycerophosphotidate, n-C16:0) (LPLIPAL2A160), EC 3.1.1.5
   2-hexadecanoyl-sn-glycerol 3-phosphate + Water → Glycerol 3-phosphate + 2 proton + Hexadecanoate (n-C16:0)  (cytosol)
   Genes: ERR1022318.contigs.RAST.CDS.2497

166. Lysophospholipase L2 (2-acylglycerophosphotidate, n-C16:1) (LPLIPAL2A161), EC 3.1.1.5
   2-hexadec-9-enoyl-sn-glycerol 3-phosphate + Water → Glycerol 3-phosphate + 2 proton + Hexadecenoate (n-C16:1)  (cytosol)
   Genes: ERR1022318.contigs.RAST.CDS.2497

167. Lysophospholipase L2 (2-acylglycerophosphotidate, n-C18:0) (LPLIPAL2A180), EC 3.1.1.5
   2-octadecanoyl-sn-glycerol 3-phosphate + Water → Glycerol 3-phosphate + 2 proton + octadecanoate (n-C18:0)  (cytosol)
   Genes: ERR1022318.contigs.RAST.CDS.2497

168. Lysophospholipase L2 (2-acylglycerophosphotidate, n-C18:1) (LPLIPAL2A181), EC 3.1.1.5
   2-octadec-11-enoyl-sn-glycerol 3-phosphate + Water → Glycerol 3-phosphate + 2 proton + octadecenoate (n-C18:1)  (cytosol)
   Genes: ERR1022318.contigs.RAST.CDS.2497

169. Lysophospholipase L2 (2-acylglycerophosphoethanolamine, n-C12:0) (LPLIPAL2E120), EC 3.1.1.5
   2-Acyl-sn-glycero-3-phosphoethanolamine (n-C12:0) + Water → laurate + sn-Glycero-3-phosphoethanolamine + proton  (cytosol)
   Genes: ERR1022318.contigs.RAST.CDS.2497

170. Lysophospholipase L2 (2-acylglycerophosphoethanolamine, n-C14:0) (LPLIPAL2E140), EC 3.1.1.5
   2-Acyl-sn-glycero-3-phosphoethanolamine (n-C14:0) + Water → sn-Glycero-3-phosphoethanolamine + proton + tetradecanoate (n-C14:0)  (cytosol)
   Genes: ERR1022318.contigs.RAST.CDS.2497

171. Lysophospholipase L2 (2-acylglycerophosphoethanolamine, n-C14:1) (LPLIPAL2E141), EC 3.1.1.5
   2-Acyl-sn-glycero-3-phosphoethanolamine (n-C14:1) + Water → sn-Glycero-3-phosphoethanolamine + proton + tetradecenoate (n-C14:1)  (cytosol)
   Genes: ERR1022318.contigs.RAST.CDS.2497

172. Lysophospholipase L2 (2-acylglycerophosphoethanolamine, n-C16:0) (LPLIPAL2E160), EC 3.1.1.5
   2-Acyl-sn-glycero-3-phosphoethanolamine (n-C16:0) + Water → sn-Glycero-3-phosphoethanolamine + proton + Hexadecanoate (n-C16:0)  (cytosol)
   Genes: ERR1022318.contigs.RAST.CDS.2497

173. Lysophospholipase L2 (2-acylglycerophosphoethanolamine, n-C16:1) (LPLIPAL2E161), EC 3.1.1.5
   2-Acyl-sn-glycero-3-phosphoethanolamine (n-C16:1) + Water → sn-Glycero-3-phosphoethanolamine + proton + Hexadecenoate (n-C16:1)  (cytosol)
   Genes: ERR1022318.contigs.RAST.CDS.2497

174. Lysophospholipase L2 (2-acylglycerophosphoethanolamine, n-C18:0) (LPLIPAL2E180), EC 3.1.1.5
   2-Acyl-sn-glycero-3-phosphoethanolamine (n-C18:0) + Water → sn-Glycero-3-phosphoethanolamine + proton + octadecanoate (n-C18:0)  (cytosol)
   Genes: ERR1022318.contigs.RAST.CDS.2497

175. Lysophospholipase L2 (2-acylglycerophosphoethanolamine, n-C18:1) (LPLIPAL2E181), EC 3.1.1.5
   2-Acyl-sn-glycero-3-phosphoethanolamine (n-C18:1) + Water → sn-Glycero-3-phosphoethanolamine + proton + octadecenoate (n-C18:1)  (cytosol)
   Genes: ERR1022318.contigs.RAST.CDS.2497

176. Lysophospholipase L2 (2-acylglycerophosphoglycerol, n-C12:0) (LPLIPAL2G120), EC 3.1.1.5
   2-Acyl-sn-glycero-3-phosphoglycerol (n-C12:0) + Water → laurate + Glycerophosphoglycerol + proton  (cytosol)
   Genes: ERR1022318.contigs.RAST.CDS.2497

177. Lysophospholipase L2 (2-acylglycerophosphoglycerol, n-C14:0) (LPLIPAL2G140), EC 3.1.1.5
   2-Acyl-sn-glycero-3-phosphoglycerol (n-C14:0) + Water → Glycerophosphoglycerol + proton + tetradecanoate (n-C14:0)  (cytosol)
   Genes: ERR1022318.contigs.RAST.CDS.2497

178. Lysophospholipase L2 (2-acylglycerophosphoglycerol, n-C14:1) (LPLIPAL2G141), EC 3.1.1.5
   2-Acyl-sn-glycero-3-phosphoglycerol (n-C14:1) + Water → Glycerophosphoglycerol + proton + tetradecenoate (n-C14:1)  (cytosol)
   Genes: ERR1022318.contigs.RAST.CDS.2497

179. Lysophospholipase L2 (2-acylglycerophosphoglycerol, n-C16:0) (LPLIPAL2G160), EC 3.1.1.5
   2-Acyl-sn-glycero-3-phosphoglycerol (n-C16:0) + Water → Glycerophosphoglycerol + proton + Hexadecanoate (n-C16:0)  (cytosol)
   Genes: ERR1022318.contigs.RAST.CDS.2497

180. Lysophospholipase L2 (2-acylglycerophosphoglycerol, n-C16:1) (LPLIPAL2G161), EC 3.1.1.5
   2-Acyl-sn-glycero-3-phosphoglycerol (n-C16:1) + Water → Glycerophosphoglycerol + proton + Hexadecenoate (n-C16:1)  (cytosol)
   Genes: ERR1022318.contigs.RAST.CDS.2497

181. Lysophospholipase L2 (2-acylglycerophosphoglycerol, n-C18:0) (LPLIPAL2G180), EC 3.1.1.5
   2-Acyl-sn-glycero-3-phosphoglycerol (n-C18:0) + Water → Glycerophosphoglycerol + proton + octadecanoate (n-C18:0)  (cytosol)
   Genes: ERR1022318.contigs.RAST.CDS.2497

182. Lysophospholipase L2 (2-acylglycerophosphoglycerol, n-C18:1) (LPLIPAL2G181), EC 3.1.1.5
   2-Acyl-sn-glycero-3-phosphoglycerol (n-C18:1) + Water → Glycerophosphoglycerol + proton + octadecenoate (n-C18:1)  (cytosol)
   Genes: ERR1022318.contigs.RAST.CDS.2497